Phenylalanine, tyrosine and tryptophan biosynthesis in Lactiplantibacillus plantarum
Subsystem of Lactobacillus plantarum strain TMW 1.25 (Tjmoutinho/Lactobacillus), a genome-scale metabolic model of Lactiplantibacillus plantarum. It holds 16 reactions and 13 genes.
The model file names no subsystems; reactions are grouped by the subsystem or pathway that their identifiers have in BiGG, VMH, KEGG or MetaCyc, so a group may be only a fragment of its pathway.

reaction | equation | compartment | EC | gene rule | PMID
ATP:shikimate 3-phosphotransferase | ATP + Shikimate <=> ADP + H+ + 3-phosphoshikimate | cytosol | 2.7.1.71 | 1590_._469_._peg_._1718 | -
Phosphoenolpyruvate:3-phosphoshikimate 5-O-(1-carboxyvinyl)-transferase | Phosphoenolpyruvate + 3-phosphoshikimate => Phosphate + 5-O--1-Carboxyvinyl-3-phosphoshikimate | cytosol | 2.5.1.19 | - | -
5-O-(1-Carboxyvinyl)-3-phosphoshikimate phosphate-lyase (chorismate-forming) | 5-O--1-Carboxyvinyl-3-phosphoshikimate => Phosphate + Chorismate | cytosol | 4.2.3.5 | 1590_._469_._peg_._1722 | -
Chorismate pyruvate-lyase (amino-accepting) | L-Glutamine + Chorismate => Pyruvate + L-Glutamate + H+ + Anthranilate | cytosol | 4.1.3.27 | 1590_._469_._peg_._1374 | -
N-(5-Phospho-D-ribosyl)anthranilate:pyrophosphate phosphoribosyl-transferase | Anthranilate + PRPP => PPi + H+ + N-5-phosphoribosyl-anthranilate | cytosol | 2.4.2.18 | 1590_._469_._peg_._1376 | -
N-(5-Phospho-beta-D-ribosyl)anthranilate ketol-isomerase | N-5-phosphoribosyl-anthranilate <=> 1-(2-carboxyphenylamino)-1-deoxyribulose 5-phosphate | cytosol | 5.3.1.24 | 1590_._469_._peg_._1378 | -
1-(2-Carboxyphenylamino)-1-deoxy-D-ribulose-5-phosphate carboxy-lyase(cyclizing) | H+ + 1-(2-carboxyphenylamino)-1-deoxyribulose 5-phosphate => H2O + CO2 + Indoleglycerol phosphate | cytosol | 4.1.1.48 | 1590_._469_._peg_._1377 | -
(1S,2R)-1-C-(indol-3-yl)glycerol 3-phosphate D-glyceraldehyde-3-phosphate-lyase | Indoleglycerol phosphate <=> Glyceraldehyde3-phosphate + indol | cytosol | 4.1.2.8, 4.2.1.20 | 1590_._469_._peg_._1379 and 1590_._469_._peg_._1380 | -
L-serine hydro-lyase (adding indole; L-tryptophan-forming) | L-Serine + indol => H2O + L-Tryptophan | cytosol | 4.2.1.122, 4.2.1.20 | 1590_._469_._peg_._1379 and 1590_._469_._peg_._1380 | -
chorismate pyruvate-lyase (amino-accepting; anthranilate-forming) | NH3 + Chorismate => H2O + Pyruvate + H+ + Anthranilate | cytosol | 4.1.3.27 | 1590_._469_._peg_._1374 | -
Prephenate:NAD+ oxidoreductase(decarboxylating) | NAD + Prephenate => NADH + CO2 + p-hydroxyphenylpyruvate | cytosol | 1.3.1.12 | 1590_._469_._peg_._1719 | -
Prephenate:NADP+ oxidoreductase(decarboxylating) | NADP + Prephenate => NADPH + CO2 + p-hydroxyphenylpyruvate | cytosol | 1.3.1.13 | 1590_._469_._peg_._1719 | -
Shikimate:NADP+ 3-oxidoreductase | NADP + Shikimate <=> NADPH + H+ + 3-Dehydroshikimate | cytosol | 1.1.1.25, 1.1.1.282 | 1590_._469_._peg_._2984 | -
Phosphoenolpyruvate:D-erythrose-4-phosphate C-(1-carboxyvinyl)transferase (phosphate hydrolysing, 2-carboxy-2-oxoethyl-forming) | H2O + Phosphoenolpyruvate + D-Erythrose4-phosphate => Phosphate + DAHP | cytosol | 2.5.1.54, 4.1.2.15 | 1590_._469_._peg_._922 | -
2-Dehydro-3-deoxy-D-arabino-heptonate 7-phosphate phosphate-lyase (cyclyzing) | DAHP => Phosphate + 5-Dehydroquinate | cytosol | 4.2.3.4 | 1590_._469_._peg_._923 | -
3-Dehydroquinate hydro-lyase | 5-Dehydroquinate => H2O + 3-Dehydroshikimate | cytosol | 4.2.1.10 | 1590_._469_._peg_._2982 | -

Genes: 1590_._469_._peg_._1379, 1590_._469_._peg_._1380, 1590_._469_._peg_._1718, 1590_._469_._peg_._1719, 1590_._469_._peg_._923, 1590_._469_._peg_._1374, 1590_._469_._peg_._2984, 1590_._469_._peg_._1722, 1590_._469_._peg_._1378, 1590_._469_._peg_._1376, 1590_._469_._peg_._2982, 1590_._469_._peg_._922, 1590_._469_._peg_._1377